One subsystem of KBase model GCF_000014765.1, a genome-scale metabolic model of Nitrosomonas eutropha C91: 7 reactions and 4 genes.
The model file names no subsystems; reactions are grouped by the subsystem or pathway that their identifiers have in BiGG, VMH, KEGG or MetaCyc, so a group may be only a fragment of its pathway.

- NAD + 2-methyl-3-hydroxy-butyryl-CoA <=> NADH + H+ + 2-Methylacetoacetyl-CoA in the cytosol. (2S,3S)-3-hydroxy-2-methylbutanoyl-CoA:NAD+ oxidoreductase (EC 1.1.1.178, 1.1.1.35), encoded by NEUT_RS03670.
- Acetyl-CoA + Propionyl-CoA <=> CoA + 2-Methylacetoacetyl-CoA in the cytosol. acetyl-CoA:propanoyl-CoA 2-C-acetyltransferase (EC 2.3.1.16, 2.3.1.9), encoded by NEUT_RS03075 and NEUT_RS03675.
- 2-Oxoglutarate + L-Isoleucine <=> L-Glutamate + 3MOP in the cytosol. L-Isoleucine:2-oxoglutarate aminotransferase (EC 2.6.1.42), encoded by NEUT_RS10180.
- 2-Oxoglutarate + L-Valine <=> L-Glutamate + 3-Methyl-2-oxobutanoate in the cytosol. L-Valine:2-oxoglutarate aminotransferase (EC 2.6.1.42, 2.6.1.6), encoded by NEUT_RS10180.
- 2-Oxoglutarate + L-Leucine <=> L-Glutamate + 4MOP in the cytosol. L-Leucine:2-oxoglutarate aminotransferase (EC 2.6.1.42, 2.6.1.6, 2.6.1.67), encoded by NEUT_RS10180.
- H2O + Methacrylyl-CoA <=> (S)-3-Hydroxyisobutyryl-CoA in the cytosol. (S)-3-Hydroxyisobutyryl-CoA hydro-lyase (EC 4.2.1.17), encoded by NEUT_RS03670.
- 2-methyl-3-hydroxy-butyryl-CoA <=> H2O + Tiglyl-CoA in the cytosol. (2S,3S)-3-Hydroxy-2-methylbutanoyl-CoA hydro-liase (EC 4.2.1.17), encoded by NEUT_RS03670.

Subsystem: Valine, leucine and isoleucine degradation